Cardiolipin Biosynthesis CL(16:0/22:5(7Z,10Z,13Z,16Z,19Z)/16:0/20:4(5Z,8Z,11Z,14Z)) (SMP0282331)

Organism: Mus musculus
Category: Metabolite Pathway / Metabolic

Summary:
Cardiolipin (CL) is an important component of the inner mitochondrial membrane where it constitutes about 20% of the total lipid composition. It is essential for the optimal function of numerous enzymes that are involved in mitochondrial energy metabolism (Wikipedia). Cardiolipin biosynthesis occurs mainly in the mitochondria, but there also exists an alternative synthesis route for CDP-diacylglycerol that takes place in the endoplasmic reticulum. This second route may supplement this pathway. All membrane-localized enzymes are coloured dark green in the image. First, dihydroxyacetone phosphate (or glycerone phosphate) from glycolysis is used by the cytosolic enzyme glycerol-3-phosphate dehydrogenase [NAD(+)] to synthesize sn-glycerol 3-phosphate. Second, the mitochondrial outer membrane enzyme glycerol-3-phosphate acyltransferase esterifies an acyl-group to the sn-1 position of sn-glycerol 3-phosphate to form 1-acyl-sn-glycerol 3-phosphate (lysophosphatidic acid or LPA). Third, the enzyme 1-acyl-sn-glycerol-3-phosphate acyltransferase converts LPA into phosphatidic acid (PA or 1,2-diacyl-sn-glycerol 3-phosphate) by esterifying an acyl-group to the sn-2 position of the glycerol backbone. PA is then transferred to the inner mitochondrial membrane to continue cardiolipin synthesis. Fourth, magnesium-dependent phosphatidate cytidylyltransferase catalyzes the conversion of PA into CDP-diacylglycerol. Fifth, CDP-diacylglycerol--glycerol-3-phosphate 3-phosphatidyltransferase synthesizes phosphatidylglycerophosphate (PGP). Sixth, phosphatidylglycerophosphatase and protein-tyrosine phosphatase dephosphorylates PGP to form phosphatidylglycerol (PG). Last, cardiolipin synthase catalyzes the synthesis of cardiolipin by transferring a phosphatidyl group from a second CDP-diacylglycerol to PG. It requires a divalent metal cation cofactor.

Reactions among these elements:
1. Dihydroxyacetone phosphate + NADH => Glycerol 3-phosphate + NAD; catalysed by Glycerol-3-phosphate dehydrogenase [NAD(+)], cytoplasmic (Gpd1)
2. LysoPA(16:0/0:0) + Clupanodonoyl-CoA => PA(16:0/22:5(7Z,10Z,13Z,16Z,19Z)) + Coenzyme A; catalysed by 1-Acyl-sn-glycerol-3-phosphate acyltransferase epsilon (Agpat5)
3. Cytidine triphosphate + PA(16:0/22:5(7Z,10Z,13Z,16Z,19Z)) => Pyrophosphate + CDP-DG(16:0/22:5(7Z,10Z,13Z,16Z,19Z)); catalysed by Phosphatidate cytidylyltransferase 2 (Cds2)
4. CDP-DG(16:0/22:5(7Z,10Z,13Z,16Z,19Z)) + Glycerol 3-phosphate => PGP(16:0/22:5(7Z,10Z,13Z,16Z,19Z)) + Cytidine monophosphate; catalysed by CDP-diacylglycerol--glycerol-3-phosphate 3-phosphatidyltransferase, mitochondrial (Pgs1)

Proteins:
Glycerol-3-phosphate dehydrogenase [NAD(+)], cytoplasmic (Gpd1, P13707); Glycerol-3-phosphate dehydrogenase [NAD(+)], cytoplasmic (Gpd1, Q5DTS5); 1-Acyl-sn-glycerol-3-phosphate acyltransferase epsilon (Agpat5, Q9D1E8); 1-acyl-sn-glycerol-3-phosphate acyltransferase epsilon (Agpat5, Q8CGN6); Phosphatidate cytidylyltransferase 2 (Cds2, Q99L43); Phosphatidate cytidylyltransferase 2 (Cds2, Q6NSU1); CDP-diacylglycerol--glycerol-3-phosphate 3-phosphatidyltransferase, mitochondrial (Pgs1, Q8BHF7); CDP-diacylglycerol--glycerol-3-phosphate 3-phosphatidyltransferase, mitochondrial (Pgs1, Q8R4R7); Phosphatidylglycerophosphatase and protein-tyrosine phosphatase 1 (Ptpmt1, Q66GT5); Phosphatidylglycerophosphatase and protein-tyrosine phosphatase 1 (Ptpmt1, Q9D622); Glycerol-3-phosphate acyltransferase; Cardiolipin synthase

Genes in the diagram:
Gpam, Crls1

Metabolites:
CDP-DG(16:0/20:4(5Z,8Z,11Z,14Z)); CDP-DG(16:0/22:5(7Z,10Z,13Z,16Z,19Z)); Clupanodonoyl-CoA; Coenzyme A; Cytidine monophosphate; Cytidine triphosphate; Dihydroxyacetone phosphate; Glycerol 3-phosphate; Hydrogen Ion; LysoPA(16:0/0:0); NAD; NADH; PA(16:0/22:5(7Z,10Z,13Z,16Z,19Z)); PG(16:0/16:0); PGP(16:0/22:5(7Z,10Z,13Z,16Z,19Z)); Phosphate; Pyrophosphate; Water

References:
PMID 3027100, PMID 3755721, PMID 3015943, PMID 1721057, PMID 16682971, PMID 16141072